Histidine metabolism in Bacillus megaterium QM B1551
Subsystem of AGORA2 Bacillus megaterium QM B1551, a genome-scale metabolic model of Bacillus megaterium QM B1551, version 2.01. It holds 17 reactions and 25 genes.

1. ATP phosphoribosyltransferase, EC 2.4.2.17
   ATP + 5-Phospho-alpha-D-ribose 1-diphosphate → Diphosphate + 1-(5-Phosphoribosyl)-ATP  (cytosol)
   Genes: BMQ_RS24520 or (unknown gene and BMQ_RS24525)
   MetaNetX MNXR68424

2. phosphoribosyl-ATP pyrophosphatase, EC 3.6.1.31
   Water + 1-(5-Phosphoribosyl)-ATP → proton + Diphosphate + 1-(5-Phosphoribosyl)-AMP  (cytosol)
   Genes: BMQ_RS24490 and BMQ_RS24490
   MetaNetX MNXR4426

3. phosphoribosyl-AMP cyclohydrolase, EC 3.5.4.19
   Water + 1-(5-Phosphoribosyl)-AMP → 1-(5-Phosphoribosyl)-5-[(5-phosphoribosylamino)methylideneamino]imidazole-4-carboxamide  (cytosol)
   Genes: BMQ_RS24490 and BMQ_RS24490
   MetaNetX MNXR4424

4. 1-(5-phosphoribosyl)-5-[(5-phosphoribosylamino)methylideneamino)imidazole-4-carboxamide isomerase, EC 5.3.1.16
   1-(5-Phosphoribosyl)-5-[(5-phosphoribosylamino)methylideneamino]imidazole-4-carboxamide ⇌ 5-[(5-phospho-1-deoxyribulos-1-ylamino)methylideneamino]-1-(5-phosphoribosyl)imidazole-4-carboxamide  (cytosol)
   Genes: BMQ_RS24500
   MetaNetX MNXR4439

5. Imidazole-glycerol-3-phosphate synthase, EC 2.4.2.-
   L-glutamine + 5-[(5-phospho-1-deoxyribulos-1-ylamino)methylideneamino]-1-(5-phosphoribosyl)imidazole-4-carboxamide → 5-Amino-1-(5-Phospho-D-ribosyl)imidazole-4-carboxamide + D-erythro-1-(Imidazol-4-yl)glycerol 3-phosphate + L-glutamate + proton  (cytosol)
   Genes: BMQ_RS24505 and BMQ_RS24495
   MetaNetX MNXR31741

6. imidazoleglycerol-phosphate dehydratase, EC 4.2.1.19
   D-erythro-1-(Imidazol-4-yl)glycerol 3-phosphate → Water + 3-(Imidazol-4-yl)-2-oxopropyl phosphate  (cytosol)
   Genes: BMQ_RS24510
   MetaNetX MNXR3090

7. Histidinol-phosphate aminotransferase (EC 2.6.1.9)
   2-Oxoglutarate + L-Histidinol phosphate ⇌ L-glutamate + 3-(Imidazol-4-yl)-2-oxopropyl phosphate  (cytosol)
   Genes: BMQ_RS20830 and BMQ_RS20830
   MetaNetX MNXR31722

8. histidinol-phosphatase, EC 3.1.3.15
   Water + L-Histidinol phosphate → L-Histidinol + hydrogenphosphate  (cytosol)
   Genes: BMQ_RS23215 or BMQ_RS05400
   MetaNetX MNXR2969

9. L-histidinol:NAD+ oxidoreductase
   L-Histidinol + Nicotinamide adenine dinucleotide ⇌ proton + L-Histidinal + Nicotinamide adenine dinucleotide - reduced  (cytosol)
   Genes: BMQ_RS24515
   MetaNetX MNXR58251

10. L-histidinal:NAD+ oxidoreductase
   Water + L-Histidinal + Nicotinamide adenine dinucleotide → 2 proton + L-histidine + Nicotinamide adenine dinucleotide - reduced  (cytosol)
   Genes: BMQ_RS24515
   MetaNetX MNXR59227

11. Histidase, EC 4.3.1.3
   L-histidine → Ammonium + Urocanate  (cytosol)
   Genes: BMQ_RS07835
   MetaNetX MNXR83116

12. Urocanase, EC 4.2.1.49
   Water + Urocanate → 4-Imidazolone-5-propanoate  (cytosol)
   Genes: BMQ_RS07840
   KEGG R02914; MetaNetX MNXR105150

13. Imidazolonepropionase, EC 3.5.2.7
   4-Imidazolone-5-propanoate + Water → N-Formimidoyl-L-glutamate + proton  (cytosol)
   Genes: BMQ_RS07845 or BMQ_RS15150
   Rhea 23663; KEGG R02288; MetaNetX MNXR100896

14. formimidoylglutamase, EC 3.5.3.8
   N-Formimidoyl-L-glutamate + Water + proton → Formamide + L-glutamate  (cytosol)
   Genes: BMQ_RS07850
   MetaNetX MNXR33152

15. Glutamate Formimidoyltransferase, EC 2.1.2.5, 4.3.1.4
   N-Formimidoyl-L-glutamate + proton + 5,6,7,8-Tetrahydrofolate → 5-Formiminotetrahydrofolate + L-glutamate  (cytosol)
   Rhea 15100; KEGG R02287; MetaNetX MNXR100281

16. Imidazole Acetaldeyde Dehydrogenase, EC 1.2.1.3
   Water + imidazole-4-acetaldehyde + Nicotinamide adenine dinucleotide → 2 proton + imidazol-4-ylacetate + Nicotinamide adenine dinucleotide - reduced  (cytosol)
   Genes: BMQ_RS11015 or BMQ_RS09955 or BMQ_RS17600 or BMQ_RS10450 or BMQ_RS16325 or BMQ_RS07610
   Rhea 31062; KEGG R04065; MetaNetX MNXR95745

17. iad[c] amidohydrolase, EC 3.5.1.4
   Water + Indole-3-acetamide → indole-3-acetate + Ammonium  (cytosol)
   Genes: BMQ_RS06110 or BMQ_RS08435 or BMQ_RS13955
   MetaNetX MNXR81679